AGORA2 Escherichia coli O157 H str H 2687: Thiamine metabolism
Organism: Escherichia coli O157 H str H 2687
14 reactions and 14 genes.

- 5-amino-1-(5-phospho-D-ribosyl)imidazole + Water -> 4-Amino-5-hydroxymethyl-2-methylpyrimidine + glycolaldehyde + 0.5 O2 + hydrogenphosphate in the cytosol. 4-amino-5-hydroxymethyl-2-methylpyrimidine synthetase, encoded by ECO2687_RS09555. MetaNetX MNXR80464.
- 4-Amino-5-hydroxymethyl-2-methylpyrimidine + ATP -> 4-Amino-2-methyl-5-phosphomethylpyrimidine + ADP + proton in the cytosol. hydroxymethylpyrimidine kinase (ATP) (EC 2.7.1.49), encoded by ECO2687_RS19480. MetaNetX MNXR2985.
- 4-Amino-2-methyl-5-phosphomethylpyrimidine + ATP -> 2-Methyl-4-amino-5-hydroxymethylpyrimidine diphosphate + ADP in the cytosol. phosphomethylpyrimidine kinase (EC 2.7.4.7), encoded by 926028.3.865_18.peg. MetaNetX MNXR69768.
- 2-Methyl-4-amino-5-hydroxymethylpyrimidine diphosphate + 4-Methyl-5-(2-phosphoethyl)-thiazole + proton -> Diphosphate + Thiamin monophosphate in the cytosol. thiamine-phosphate diphosphorylase (EC 2.5.1.3), encoded by ECO2687_RS09560. MetaNetX MNXR55960.
- Water + Thiamin monophosphate -> hydrogenphosphate + Thiamin in the cytosol. Thiamin Phosphatase (EC 3.1.3.1, 3.1.3.100, 3.1.3.2), no gene assigned. KEGG R02135; MetaNetX MNXR104823.
- ATP + Thiamin -> ADP + proton + Thiamin monophosphate in the cytosol. thiamine kinase (EC 2.7.1.89), encoded by ECO2687_RS02540.
- ATP + Thiamin monophosphate -> ADP + Thiamine diphosphate in the cytosol. thiamine-phosphate kinase (EC 2.7.4.16), encoded by ECO2687_RS06775.
- 2-Methyl-4-amino-5-hydroxymethylpyrimidine diphosphate + 4-Methyl-5-[2-(phosphonooxy)ethyl]-1,3-thiazole-2-carboxylate + 2 proton <-> Carbon dioxide + Diphosphate + Thiamin monophosphate in the cytosol. Thiamine-phosphate diphosphorylase, encoded by 926028.3.2931_5.peg.
- 5-amino-1-(5-phospho-D-ribosyl)imidazole + Water + Nicotinamide adenine dinucleotide -> 4-Amino-2-methyl-5-phosphomethylpyrimidine + 2 Formate + 3 proton + Nicotinamide adenine dinucleotide - reduced in the cytosol. 4-amino-2-methyl-5-phosphomethylpyrimidine synthetase, no gene assigned. MetaNetX MNXR68362.
- 5-amino-1-(5-phospho-D-ribosyl)imidazole + S-Adenosyl-L-methionine -> 4-Amino-2-methyl-5-phosphomethylpyrimidine + carbon monoxide + 5-Deoxyadenosine + Formate + 2 proton + L-methionine in the cytosol. 4-amino-2-methyl-5-phosphomethylpyrimidine synthetase, encoded by 926028.3.2932_16.peg.
- 4-Methyl-5-(2-hydroxyethyl)-thiazole + ATP -> 4-Methyl-5-(2-phosphoethyl)-thiazole + ADP + proton in the cytosol. hydroxyethylthiazole kinase (EC 2.7.1.50), encoded by ECO2687_RS19475. MetaNetX MNXR2946.
- Adenylyl-[ThiS protein] + S-sulfanylcysteine-[IscS protein] + Nicotinamide adenine dinucleotide phosphate - reduced <-> AMP + HS-[IscS protein] + Nicotinamide adenine dinucleotide phosphate + Thiocarboxy-[ThiS protein] in the cytosol. tRNA uracil 4-sulfurtransferase, encoded by 926028.3.3539_21.peg.
- 1-deoxy-D-xylulose 5-phosphate + Iminoglycine + Thiocarboxy-[ThiS protein] <-> 2-[(2R,5Z)-2-Carboxy-4-methylthiazol-5(2H)-ylidene]ethyl phosphate + 2 Water + proton + [ThiS protein] in the cytosol. Thiazole synthase, encoded by 926028.3.2928.peg.
- ATP + L-cysteine + 1-deoxy-D-xylulose 5-phosphate + L-tyrosine -> 4-Hydroxy-benzyl alcohol + 4-Methyl-5-(2-phosphoethyl)-thiazole + L-alanine + AMP + Carbon dioxide + Water + proton + Diphosphate in the cytosol. thiazole phosphate synthesis, encoded by ECO2687_RS09565 and ECO2687_RS09575 and ECO2687_RS09570 and unknown genes. MetaNetX MNXR69971.